Organism: Veillonella parvula DSM 2008
Category: Metabolite Pathway / Metabolic
Propagated by homology from SMP0653487

Summary:
The metabolism of 1-Acyl-sn-glycero-3-phosphoethanolamine compounds represents a tightly coordinated sequence of biosynthetic and degradative processes that connect lipid metabolism with central carbon pathways such as glycolysis. The pathway typically begins with the formation of glycerol 3-phosphate, generated through the NADPH-dependent reduction of dihydroxyacetone phosphate (DHAP) by glycerol-3-phosphate dehydrogenase, linking the lipid pathway to glycolytic intermediates. This glycerol 3-phosphate then serves as a foundational scaffold for phospholipid biosynthesis. In the first acylation step, glycerol-3-phosphate acyltransferase transfers an acyl group from a corresponding acyl-CoA (such as lauroyl-, myristoyl-, or palmitoyl-CoA) to the sn-1 position, producing a lysophosphatidic acid (LysoPA) species. A second acyl chain, typically unsaturated, is added at the sn-2 position by 1-acylglycerol-3-phosphate O-acyltransferase, forming a fully acylated phosphatidic acid (PA). This PA is then activated by CDP-diglyceride synthetase using cytidine triphosphate (CTP) to yield CDP-diacylglycerol (CDP-DG), a key intermediate in the biosynthesis of phospholipids. Through the action of phosphatidylserine synthase, L-serine is incorporated to form phosphatidylserine (PS), which is subsequently decarboxylated by phosphatidylserine decarboxylase to produce phosphatidylethanolamine (PE). This PE can then undergo N-acylation of its ethanolamine headgroup, catalyzed by phospholipase A1, which transfers an additional acyl group (often saturated) from an acyl-CoA to form 1-Acyl-sn-glycero-3-phosphoethanolamine (N-acyl-PE). At this point, the N-acyl-PE molecule may function as a membrane-associated signaling or structural lipid. However, it can also be routed back into central metabolism. Glycerophosphoryl diester phosphodiesterase hydrolyzes the compound to yield 1-acyl-sn-glycerol 3-phosphate, ethanolamine, and a proton. The liberated ethanolamine is further catabolized by ethanolamine ammonia-lyase, which converts it into acetaldehyde and ammonia. Acetaldehyde is then oxidized by acetaldehyde dehydrogenase in the presence of NAD⁺ and Coenzyme A to form acetyl-CoA, a core metabolic intermediate that feeds directly into the TCA cycle or glycolysis via the acetyl-CoA.

Pathway: 1-Acyl-sn-glycero-3-phosphoethanolamine (N-C16:0) metabolism (SMP0680116)